Lactobacillus plantarum strain P31 (Tjmoutinho/Lactobacillus): Retinol metabolism
Organism: Lactiplantibacillus plantarum
4 reactions and 6 genes.
The model file names no subsystems; reactions are grouped by the subsystem or pathway that their identifiers have in BiGG, VMH, KEGG or MetaCyc, so a group may be only a fragment of its pathway.

- Palmitoyl-CoA + Retinol <-> CoA + Retinol palmitate in the cytosol. Palmitoyl-CoA:retinol O-acyltransferase (EC 2.3.1.76), encoded by 1590_._328_._peg_._1803.
- Retinol + Acyl-CoA <-> CoA + H+ + Retinyl ester in the cytosol. Acyl-CoA:retinol O-acyltransferase (EC 2.3.1.76), encoded by 1590_._328_._peg_._1803.
- NAD + Retinol <-> NADH + H+ + Retinal in the cytosol. Retinol:NAD+ oxidoreductase (EC 1.1.1.1, 1.1.1.105), encoded by 1590_._328_._peg_._1200 or 1590_._328_._peg_._193 or 1590_._328_._peg_._2482 or 1590_._328_._peg_._2636 or 1590_._328_._peg_._643.
- Palmitoyl-CoA + 11-cis-Retinol <-> CoA + 11-cis-Retinyl palmitate in the cytosol. Palmitoyl-CoA:retinol O-acyltransferase (EC 2.3.1.76), encoded by 1590_._328_._peg_._1803.